# Pyrimidine metabolism - Cupriavidus sp. EM10
KEGG pathway cupe00240
Organism: Cupriavidus sp. EM10 (Prokaryotes > Bacteria > Betaproteobacteria > Cupriavidus)
The steps and any description are KEGG's general ones. This genome's genes are matched to them by orthology.
Only part of this genome's gene assignments is listed here.
Class: Metabolism > Nucleotide metabolism

Pyrimidine deoxyribonucleotide biosynthesis, UDP => dTTP (module M00938, partly present):
(1) UDP => dUDP. Reaction R02018.
(2) dUDP <=> dUTP. ATP + dUDP <=> ADP + dUTP (R02331, EC 2.7.4.6). Catalysed by nucleoside-diphosphate kinase: ndk (KLP38_10250).
(3) dUTP => dUMP. dUTP + H2O <=> dUMP + Diphosphate (R02100, EC 3.6.1.23). Catalysed by dUTP diphosphatase: dut (KLP38_13810).
(4) dUMP => dTMP. Reaction R02101 or R06613.
(5) dTMP => dTDP. ATP + dTMP <=> ADP + dTDP (R02094, EC 2.7.4.9). Catalysed by dTMP kinase: tmk (KLP38_07580).
(6) dTDP <=> dTTP. ATP + dTDP <=> ADP + dTTP (R02093, EC 2.7.4.6). Catalysed by nucleoside-diphosphate kinase: ndk.

Pyrimidine ribonucleotide biosynthesis, UMP => UDP/UTP,CDP/CTP (module M00052, partly present):
(1) UMP <=> UDP. ATP + UMP <=> ADP + UDP (R00158, EC 2.7.4.22). Catalysed by uridylate kinase: pyrH (KLP38_08985).
(2) UDP <=> UTP. ATP + UDP <=> ADP + UTP (R00156, EC 2.7.4.6). Catalysed by nucleoside-diphosphate kinase: ndk.
(3) UTP => CTP. Reaction R00571 or R00573.
(4) CTP <=> CDP. ATP + CDP <=> ADP + CTP (R00570, EC 2.7.4.6). Catalysed by nucleoside-diphosphate kinase: ndk.

Further reactions:
  5,6-Dihydrouracil <=> 3-Ureidopropionate. 5,6-Dihydrouracil + H2O <=> 3-Ureidopropionate (R02269, EC 3.5.2.2). Catalysed by dihydropyrimidinase: hydA (KLP38_25750).
  (R)-5,6-Dihydrothymine <=> (R)-3-Ureidoisobutyrate. (R)-5,6-Dihydrothymine + H2O <=> (R)-3-Ureidoisobutyrate (R03055, EC 3.5.2.2). Catalysed by dihydropyrimidinase: hydA.
  L-Glutamine => Carbamoyl phosphate. 2 ATP + L-Glutamine + HCO3- + H2O <=> 2 ADP + Orthophosphate + L-Glutamate + Carbamoyl phosphate (R00575, EC 6.3.5.5). Catalysed by carbamoyl-phosphate synthase large subunit: carB (KLP38_10630).
  N-Carbamoyl-L-aspartate <=> (S)-Dihydroorotate. (S)-Dihydroorotate + H2O <=> N-Carbamoyl-L-aspartate (R01993, EC 3.5.2.3). Catalysed by dihydroorotase: KLP38_13235.
  Orotate + 5-Phospho-alpha-D-ribose 1-diphosphate <=> Orotidine 5'-phosphate. Orotidine 5'-phosphate + Diphosphate <=> Orotate + 5-Phospho-alpha-D-ribose 1-diphosphate (R01870, EC 2.4.2.10). Catalysed by orotate phosphoribosyltransferase: pyrE (KLP38_00865).
  Orotidine 5'-phosphate => UMP. Orotidine 5'-phosphate <=> UMP + CO2 (R00965, EC 4.1.1.23). Catalysed by orotidine-5'-phosphate decarboxylase: pyrF (KLP38_14350).
  3-Oxopropanoate => 3-Hydroxypropanoate. 3-Hydroxypropanoate + NADP+ <=> 3-Oxopropanoate + NADPH + H+ (R09289, EC 1.1.1.-). Catalysed by 3-hydroxy acid dehydrogenase / malonic semialdehyde reductase: ydfG (KLP38_05990).
  Uracil => UMP. UMP + Diphosphate <=> Uracil + 5-Phospho-alpha-D-ribose 1-diphosphate (R00966, EC 2.4.2.9). Catalysed by uracil phosphoribosyltransferase: upp (KLP38_03845), upp (KLP38_17755); pyrimidine operon attenuation protein / uracil phosphoribosyltransferase: pyrR (KLP38_13245).
  UMP => Uridine. UMP + H2O <=> Uridine + Orthophosphate (R00963, EC 3.1.3.5). Catalysed by 5'/3'-nucleotidase: surE (KLP38_10290), surE (KLP38_26100).
  dUMP => dUDP. ATP + dUMP <=> ADP + dUDP (R02098, EC 2.7.4.9). Catalysed by dTMP kinase: tmk.
  dUMP => Deoxyuridine. dUMP + H2O <=> Deoxyuridine + Orthophosphate (R02102, EC 3.1.3.5). Catalysed by 5'/3'-nucleotidase: surE.
  dTMP => Thymidine. dTMP + H2O <=> Thymidine + Orthophosphate (R01569, EC 3.1.3.5). Catalysed by 5'/3'-nucleotidase: surE.
  dTTP => dTMP. dTTP + H2O <=> dTMP + Diphosphate (R11323, EC 3.6.1.-). Catalysed by nucleoside triphosphate pyrophosphatase: maf (KLP38_03800).
  UTP => UMP. UTP + H2O <=> UMP + Diphosphate (R00662, EC 3.6.1.-). Catalysed by nucleoside triphosphate pyrophosphatase: maf.
  CTP => CMP. CTP + H2O <=> CMP + Diphosphate (R00515, EC 3.6.1.-). Catalysed by nucleoside triphosphate pyrophosphatase: maf.
  CMP => Cytidine. CMP + H2O <=> Cytidine + Orthophosphate (R00511, EC 3.1.3.5). Catalysed by 5'/3'-nucleotidase: surE.
  CMP <=> CDP. ATP + CMP <=> ADP + CDP (R00512, EC 2.7.4.25). Catalysed by CMP/dCMP kinase: cmk (KLP38_03540).
  dCDP <=> dCTP. ATP + dCDP <=> ADP + dCTP (R02326, EC 2.7.4.6). Catalysed by nucleoside-diphosphate kinase: ndk.
  dCMP => Deoxycytidine. dCMP + H2O <=> Deoxycytidine + Orthophosphate (R01664, EC 3.1.3.5). Catalysed by 5'/3'-nucleotidase: surE.
  dCMP <=> dCDP. ATP + dCMP <=> ADP + dCDP (R01665, EC 2.7.4.25). Catalysed by CMP/dCMP kinase: cmk.
  2'-Deoxy-5-hydroxymethylcytidine-5'-diphosphate => 2'-Deoxy-5-hydroxymethylcytidine-5'-triphosphate. 2'-Deoxy-5-hydroxymethylcytidine-5'-diphosphate + ATP <=> 2'-Deoxy-5-hydroxymethylcytidine-5'-triphosphate + ADP (R00139, EC 2.7.4.6). Catalysed by nucleoside-diphosphate kinase: ndk.
  3'-UMP => Uridine. 3'-UMP + H2O <=> Uridine + Orthophosphate (R01877, EC 3.1.3.6). Catalysed by 5'/3'-nucleotidase: surE.
  3'-CMP => Cytidine. 3'-CMP + H2O <=> Cytidine + Orthophosphate (R02370, EC 3.1.3.6). Catalysed by 5'/3'-nucleotidase: surE.
